Cardiolipin Biosynthesis CL(10:0/i-12:0/16:0/19:0) (PW181908)

Organism: Homo sapiens
Category: Metabolic

Description
Cardiolipin (CL) is an important component of the inner mitochondrial membrane where it constitutes about 20% of the total lipid composition. It is essential for the optimal function of numerous enzymes that are involved in mitochondrial energy metabolism (Wikipedia). Cardiolipin biosynthesis occurs mainly in the mitochondria, but there also exists an alternative synthesis route for CDP-diacylglycerol that takes place in the endoplasmic reticulum. This second route may supplement this pathway. All membrane-localized enzymes are coloured dark green in the image. First, dihydroxyacetone phosphate (or glycerone phosphate) from glycolysis is used by the cytosolic enzyme glycerol-3-phosphate dehydrogenase [NAD(+)] to synthesize sn-glycerol 3-phosphate. Second, the mitochondrial outer membrane enzyme glycerol-3-phosphate acyltransferase esterifies an acyl-group to the sn-1 position of sn-glycerol 3-phosphate to form 1-acyl-sn-glycerol 3-phosphate (lysophosphatidic acid or LPA). Third, the enzyme 1-acyl-sn-glycerol-3-phosphate acyltransferase converts LPA into phosphatidic acid (PA or 1,2-diacyl-sn-glycerol 3-phosphate) by esterifying an acyl-group to the sn-2 position of the glycerol backbone. PA is then transferred to the inner mitochondrial membrane to continue cardiolipin synthesis. Fourth, magnesium-dependent phosphatidate cytidylyltransferase catalyzes the conversion of PA into CDP-diacylglycerol. Fifth, CDP-diacylglycerol--glycerol-3-phosphate 3-phosphatidyltransferase synthesizes phosphatidylglycerophosphate (PGP). Sixth, phosphatidylglycerophosphatase and protein-tyrosine phosphatase dephosphorylates PGP to form phosphatidylglycerol (PG). Last, cardiolipin synthase catalyzes the synthesis of cardiolipin by transferring a phosphatidyl group from a second CDP-diacylglycerol to PG. It requires a divalent metal cation cofactor.

Proteins
Glycerol-3-phosphate dehydrogenase [NAD(+)], cytoplasmic (GPD1, P21695); 1-Acyl-sn-glycerol-3-phosphate acyltransferase epsilon (AGPAT5, Q9NUQ2); Phosphatidate cytidylyltransferase 2 (CDS2, O95674); CDP-diacylglycerol--glycerol-3-phosphate 3-phosphatidyltransferase, mitochondrial (PGS1, Q32NB8); Phosphatidylglycerophosphatase and protein-tyrosine phosphatase 1 (PTPMT1, Q8WUK0); Cardiolipin synthase (CRLS1, Q9UJA2); Glycerol-3-phosphate acyltransferase

Genes in the diagram
GPAM

Metabolites
Coenzyme A; Cytidine monophosphate; Cytidine triphosphate; Decanoyl-CoA; Dihydroxyacetone phosphate; Glycerol 3-phosphate; Hydrogen Ion; Isododecanoyl-CoA; LysoPA(10:0/0:0); NAD; NADH; PA(10:0/i-12:0); PG(16:0/16:0); Phosphate; Pyrophosphate; Water

Reactions among these elements
1. Dihydroxyacetone phosphate + NADH => Glycerol 3-phosphate + NAD; enzyme: Glycerol-3-phosphate dehydrogenase [NAD(+)], cytoplasmic (GPD1)
2. Decanoyl-CoA + Glycerol 3-phosphate => Coenzyme A + LysoPA(10:0/0:0); enzyme: Glycerol-3-phosphate acyltransferase (GPAM), glycerol-3-phosphate acyltransferase
3. LysoPA(10:0/0:0) + Isododecanoyl-CoA => Coenzyme A + PA(10:0/i-12:0); enzyme: 1-Acyl-sn-glycerol-3-phosphate acyltransferase epsilon

References
PMID 16678169, PMID 21173190, PMID 22409430, PMID 18238778